Methylacidiphylum fumariolicum Pic - GEMv1.0.2 (asaldivar93/teaching_m_models): Reactions with no subsystem
Organism: an organism or community that the file does not name
41 reactions and 36 genes.

- ITP + a reduced thioredoxin → dITP + an oxidized thioredoxin + H2O in the cytosol. Ribonucleoside triphosphate reductase ITP (EC 1.17.4.2), encoded by KZZ20_RS03465.
- carbonic acid ⇌ hydrogencarbonate + H+ in the cytosol. Carboxylic acid dissociation, no gene assigned.
- 4-amino-2-methyl-5-(diphosphooxymethyl)pyrimidine + 2-[(2R,5Z)-2-carboxy-4-methylthiazol-5(2H)-ylidene]ethyl phosphate + 2 H+ ⇌ CO2 + diphosphate + thiamine phosphate in the cytosol. Thiamine-phosphate diphoshorylase (EC 2.5.1.3), encoded by KZZ20_RS06065 or KZZ20_RS08655 or thiE [KZZ20_RS01505].
- formate + H+ + UTP → CO2 + dUTP + H2O in the cytosol. Ribonucleoside triphosphate reductase UTP (EC 1.1.98.6), encoded by KZZ20_RS03465.
- formate + GTP + H+ → CO2 + dGTP + H2O in the cytosol. Ribonucleoside triphosphate reductase GTP (EC 1.1.98.6), encoded by KZZ20_RS03465.
- 0.138969 L-arginine [cytosol] + 0.458322 L-glutamate [cytosol] + 0.330397 glycine [cytosol] + 0.0846699 L-histidine [cytosol] + 0.17026 L-isoleucine [cytosol] + 0.324875 L-alanine [cytosol] + 0.0156455 L-aspartate [cytosol] + 0.285301 L-leucine [cytosol] + 0.297265 L-lysine [cytosol] + 0.0837496 L-methionine [cytosol] + 0.194189 L-phenylalanine [cytosol] + 0.326715 L-proline [cytosol] + 0.222719 L-serine [cytosol] + 0.201551 L-threonine [cytosol] + 0.11412 L-tyrosine [cytosol] + 0.22732 L-valine [cytosol] + 0.0303707 L-cysteine [cytosol] + 0.109519 L-asparagine [cytosol] + 0.138049 L-glutamine [cytosol] + 0.0662634 L-tryptophan [cytosol] + 0.00920325 Copper [cytosol] + 0.0644228 Mg2+ [cytosol] + 0.00542992 Fe2+ [cytosol] + 0.000920325 Cobalt [cytosol] + 0.00920325 Calcium [cytosol] + 0.19695 Chloride [cytosol] + 0.161977 K+ [cytosol] + 0.0358927 Na+ [cytosol] + 0.000920325 Zn2+ [cytosol] + 0.00290639 molybdate [cytosol] + 0.00120356 Manganese [cytosol] + 0.00184065 GDP-alpha-D-mannose [cytosol] + 0.0239285 sucrose [cytosol] + 0.107678 Glycogen [cytosol] + 0.0487772 a nascent peptidoglycan with (L-alanyl-gamma-D-glutamyl-meso-2,6-diaminopimeloyl-D-alanyl-D-alanine) pentapeptide [cytosol] + 0.00184065 alpha-Kdo-(2->4)-alpha-Kdo-(2->6)-lipid IVA (E. coli) [cytosol] + 0.000202472 CoA [cytosol] + 0.000202472 FAD [cytosol] + 0.000202472 FMN [cytosol] + 9.20325e-05 myo-inositol [cytosol] + 0.000205233 pyridoxal 5'-phosphate [cytosol] + 9.20325e-05 riboflavin [cytosol] + 0.000202472 S-adenosyl-L-methionine [cytosol] + 0.000205233 siroheme [cytosol] + 9.20325e-05 thiamine diphosphate [cytosol] + 0.000202472 ubiquinol(8) [periplasm] + 9.20325e-05 biotin [cytosol] + 9.20325e-05 menaquinol-8 [periplasm] + 0.000205233 5,10-methylenetetrahydrofolate mono-L-glutamate [cytosol] + 0.000205233 a tetrahydrofolate [cytosol] + 0.000202472 10-formyl-THF mono-L-glutamate [cytosol] + 0.000202472 protoheme [cytosol] + 0.000920325 NADPH [cytosol] + 0.834562 NAD+ [cytosol] + 0.00193268 dATP [cytosol] + 0.00184065 dCTP [cytosol] + 0.00184065 dGTP [cytosol] + 0.00193268 dTTP [cytosol] + 0.0422429 tetradecanoate [cytosol] + 0.124704 palmitate [cytosol] + 0.140442 stearate [cytosol] + 0.00552195 2-phospho-D-glycerate [cytosol] + 9.20325e-05 acetyl-CoA [cytosol] + 0.000920325 citrate [cytosol] + 0.000138049 D-gluconate 6-phosphate [cytosol] + 0.00184065 D-glucopyranose 6-phosphate [cytosol] + 0.000920325 beta-D-fructose 1,6-bisphosphate [cytosol] + 0.00276098 beta-D-fructofuranose 6-phosphate [cytosol] + 0.000920325 fumarate [cytosol] + 0.00276098 D-glyceraldehyde 3-phosphate [cytosol] + 0.0036813 (S)-malate [cytosol] + 0.00460163 phosphoenolpyruvate [cytosol] + 0.0266894 diphosphate [cytosol] + 0.0138049 pyruvate [cytosol] + 0.000920325 D-ribulose 5-phosphate [cytosol] + 0.00184065 succinate [cytosol] + 0.0246647 phosphatidylglycerol (dioctadecanoyl, n-C18:0) [cytosol] + 0.0219037 phosphatidylglycerol (dihexadecanoyl, n-C16:0) [cytosol] + 0.00745463 phosphatidylglycerol (ditetradecanoyl, n-C14:0) [cytosol] + 0.000837496 phosphatidylserine (dioctadecanoyl, n-C18:0) [cytosol] + 0.000743623 1,2-dipalmitoyl-phosphatidylserine [cytosol] + 0.000252169 phosphatidylserine (1,2-dimyristoyl) [cytosol] + 0.0359847 1,2-dioctadecanoyl-phosphatidyl-ethanolamine [cytosol] + 0.0319353 1,2-dipalmitoyl-phosphatidyl-ethanolamine [cytosol] + 0.0108598 1,2-dimyristoyl-phosphatidyl-ethanolamine [cytosol] + 0.0248488 cardiolipin C18:0 [cytosol] + 0.0219958 cardiolipin (tetrahexadecanoyl, n-C16:0) [cytosol] + 0.00745463 cardiolipin (tetratetradecanoyl, n-C14:0) [cytosol] + 10.906 ATP [cytosol] + 0.0432553 CTP [cytosol] + 0.0432553 GTP [cytosol] + 0.0460163 UTP [cytosol] + 0.0377333 tetrahymanol [cytosol] + 0.0073626 aminobacteriohopanetriol [cytosol] + 0.036813 squalene [cytosol] + 10.86 H2O [cytosol] → 10.6759 phosphate [cytosol] + 0.834562 NADH [cytosol] + 0.000920325 NADP+ [cytosol] + 10.0264 H+ [cytosol] + Biomass: total [cytosol] + 10.86 ADP [cytosol]. BIOMASS_Mfumariolicum_Pic, no gene assigned.
- CTP + formate + H+ → CO2 + dCTP + H2O in the cytosol. Ribonucleoside triphosphate reductase CTP (EC 1.1.98.6), encoded by KZZ20_RS03465.
- formate + ITP + H+ → CO2 + dITP + H2O in the cytosol. Ribonucleoside triphosphate reductase ITP (EC 1.1.98.6), encoded by KZZ20_RS03465.
- an L-asparaginyl-[tRNAAsn] + H2O → tRNAAsn + L-asparagine + H+ in the cytosol. Asparaginyl-tRNA hydrolase (EC 3.1.1.29), encoded by pth [KZZ20_RS09085] and KZZ20_RS01330.
- adenosyl hopane + H2O ⇌ adenine + ribosyl hopane in the cytosol. ribosyl hopane synthase, no gene assigned.
- ribosyl hopane ⇌ formyl hopane in the cytosol. Formyl hopane systhesis, no gene assigned.
- formyl hopane + L-glutamate ⇌ aminobacteriohopanetriol + 2-oxoglutarate in the cytosol. Aminobacteriohopanetriol synthase, no gene assigned.
- aldehydo-D-arabinose 5-phosphate ⇌ D-arabinofuranose 5-phosphate in the cytosol. Arabinosa-5-phosphate ciclase (spontaneous), no gene assigned.
- methane + dioxygen + menaquinol-8 → H2O + methanol + menaquinone-9 in the periplasm. Methane monooxygenase (ubiquinone) (EC 1.14.18.3), encoded by (KZZ20_RS01930 and KZZ20_RS01935 and KZZ20_RS01940) or (KZZ20_RS10800 and KZZ20_RS10805 and KZZ20_RS10810).
- NADH + H+ + (S)-2-aceto-2-hydroxybutanoate → NAD+ + (R)-2,3-dihydroxy-3-methylpentanoate in the cytosol. Ketol-acid reductoisomerase (EC 1.1.1.86), encoded by ilvC [KZZ20_RS07610].
- presqualene diphosphate + NADH + H+ → NAD+ + diphosphate + squalene in the cytosol. Squalene synthase (nad), encoded by hpnC [KZZ20_RS06420].
- ammonium + phosphoribulosylformimino-AICAR-phosphate → 5-amino-1-(5-phospho-D-ribosyl)imidazole-4-carboxamide + D-erythro-1-(imidazol-4-yl)-glycerol 3-phosphate + H+ + H2O in the cytosol. imidazole-glycerol-phosphate synthase, encoded by hisF [KZZ20_RS00185] or hisH [KZZ20_RS03780].
- CDP-1,2-dimyristoylglycerol + phosphatidylglycerol (ditetradecanoyl, n-C14:0) ⇌ CMP + cardiolipin (tetratetradecanoyl, n-C14:0) + H+ in the cytosol. Cardiolipin synthase 14:0 (CMP-forming) (EC 2.7.8.41), encoded by KZZ20_RS00660.
- CDP-1,2-dioctadecanoylglycerol + phosphatidylglycerol (dioctadecanoyl, n-C18:0) → CMP + H+ + cardiolipin C18:0 in the cytosol. Cardiolipin synthase 18:0 (CMP-forming) (EC 2.7.8.41), encoded by KZZ20_RS00660.
- CDP-1,2-dipalmitoylglycerol + phosphatidylglycerol (dihexadecanoyl, n-C16:0) → CMP + cardiolipin (tetrahexadecanoyl, n-C16:0) + H+ in the cytosol. Cardiolipin synthase 16:0 (CMP-forming) (EC 2.7.8.41), encoded by KZZ20_RS00660.
- S-adenosyl-L-methionine + cobalamin → methylcob(III)alamin + S-adenosyl-L-homocysteine in the cytosol. Cob(1)alamin methyltransferase, no gene assigned.
- methylcob(III)alamin + hopan-22-ol + S-adenosyl-L-methionine ⇌ 5'-deoxyadenosine + 2-methyldiplopterol + cob(III)alamin + L-methionine in the cytosol. 2-methyldiplopterol synthase (EC 2.1.1.-), no gene assigned.
- tetrahymanol + methylcob(III)alamin + S-adenosyl-L-methionine ⇌ 5'-deoxyadenosine + 2-methyltetrahymanol + cob(III)alamin + L-methionine in the cytosol. 2-methyltetrahymanol synthase (EC 2.1.1.-), no gene assigned.
- bacteriohopanetetrol + methylcob(III)alamin + S-adenosyl-L-methionine ⇌ 5'-deoxyadenosine + 2-methylbacteriohopanetetrol + cob(III)alamin + L-methionine in the cytosol. 2-methylbacteriohopanetetrol synthase (EC 2.1.1.-), no gene assigned.
- 5'-deoxyadenosine + phosphate → adenine + 5-deoxy-alpha-D-ribose 1-phosphate in the cytosol. 5-deoxyadenosine phosphorylase (EC 2.4.2.28), encoded by KZZ20_RS06225.
- 5-deoxy-alpha-D-ribose 1-phosphate → 5-deoxy-D-ribulose 1-phosphate in the cytosol. 5-deoxyribose 1-phosphate isomerase (EC 5.3.1.23), no gene assigned.
- 5-deoxy-D-ribulose 1-phosphate ⇌ acetaldehyde + glycerone phosphate in the cytosol. 5-deoxy-D-ribulose 1-phosphate aldolase (EC 4.1.2.62), encoded by deoC [KZZ20_RS06095].
- 2 an oxidized c-type cytochrome + propan-2-ol → Acetone + 2 a reduced c-type cytochrome + 2 H+ in the periplasm. Isopropanol dehydrogenase (periplasm), encoded by (KZZ20_RS10350 and KZZ20_RS10345) or (KZZ20_RS02200 and KZZ20_RS02195 and KZZ20_RS02190).
- Acetone + dioxygen + menaquinol-8 → hydroxyacetone + H2O + menaquinone-9 in the periplasm. Acetone monooxygenase (ubiquinone) (EC 1.14.14.1), encoded by KZZ20_RS10325 and KZZ20_RS10330 and KZZ20_RS10335.
- 2 an oxidized c-type cytochrome + hydroxyacetone → methylglyoxal + 2 a reduced c-type cytochrome + 2 H+ in the periplasm. Acetol dehydrogenase (periplasm), encoded by KZZ20_RS10350 and KZZ20_RS10345.
- ATP + NADH + 2 Fe2+ + H2O + SufBCD scaffold complex + 2 SufSE with bound sulfur → ADP + NAD+ + 6 H+ + phosphate + SufBCD with bound [2Fe-2S] cluster + 2 SufSE sulfur acceptor complex in the cytosol. SUF [2Fe-2S] Synthesis, no gene assigned.
- carbamoyl phosphate → cyanate + H+ + phosphate in the cytosol. Carbamoyl phosphate degradation (spontaneous), no gene assigned.
- ammonium + dioxygen + menaquinol-8 → H2O + hydroxylamine + menaquinone-9 in the periplasm. Ammonia monoxygenase (ubiquinol) (EC 1.14.99.39), no gene assigned.
- hydroxylamine + 3 cytochrome c554 → Nitric oxide + 3 cytochrome c554 + 4 H+ in the periplasm. Hydroxylamine oxidoreductase (NO forming) (EC 1.7.2.9), encoded by KZZ20_RS05510 and KZZ20_RS05515.
- 4a-hydroxy-N10-formyltetrahydrofolate → H2O + an N10-formyl-7,8-dihydrofolate in the cytosol. Pterin-4alpha-carbinolamine dehydratase (EC 4.2.1.96), encoded by KZZ20_RS02185.
- NADH + H+ + an N10-formyl-7,8-dihydrofolate ⇌ 10-formyl-THF mono-L-glutamate + NAD+ in the cytosol. 7,8-dihydrofoalte NAD oxidoreductase (EC 1.5.1.34), no gene assigned.
- 10-formyl-THF mono-L-glutamate + dioxygen + L-phenylalanine → 4a-hydroxy-N10-formyltetrahydrofolate + L-tyrosine in the cytosol. Phenylalanine hydroxylase (THF) (EC 1.14.16.1), no gene assigned.
- pyruvic oxime + dioxygen → nitrite + H+ + pyruvate in the cytosol. pyruvic oxime dioxygenase, no gene assigned. Closed in the default model.
- hydroxylamine + pyruvate → pyruvic oxime + H2O in the cytosol. Pyruvic oxide synthesis (spontaneous), no gene assigned.
- a carboxy-adenylated-[ThiS sulfur-carrier protein] + 2 a reduced ferredoxin [iron-sulfur] cluster + a [ThiI sulfur-carrier protein]-S-sulfanyl-L-cysteine → AMP + 2 an oxidized ferredoxin [iron-sulfur] cluster + a [ThiI sulfur-carrier protein]-L-cysteine + a thiocarboxylated-[ThiS sulfur-carrier protein] in the cytosol. Carboxy-adenylated ThiS-sulfur-carrier sulfutransferase (EC 2.8.1.-), encoded by KZZ20_RS03390.
- L-cysteine + a [ThiI sulfur-carrier protein]-L-cysteine → L-alanine + a [ThiI sulfur-carrier protein]-S-sulfanyl-L-cysteine in the cytosol. Cysteine desulfurase (EC 2.8.1.7), encoded by nifS [KZZ20_RS02295] or KZZ20_RS08270 or KZZ20_RS05905 or KZZ20_RS05340 or KZZ20_RS01210.

Genes: KZZ20_RS02185, KZZ20_RS03390, KZZ20_RS03465, KZZ20_RS06065, KZZ20_RS08655, thiE, pth, KZZ20_RS01330, KZZ20_RS01930, KZZ20_RS01935, KZZ20_RS01940, KZZ20_RS10800, KZZ20_RS10805, KZZ20_RS10810, nifS, KZZ20_RS08270, KZZ20_RS05905, KZZ20_RS05340, KZZ20_RS01210, ilvC, hpnC, hisF, hisH, KZZ20_RS06225, deoC, KZZ20_RS10325, KZZ20_RS10330, KZZ20_RS10335, KZZ20_RS00660, KZZ20_RS10350, KZZ20_RS10345, KZZ20_RS02200, KZZ20_RS02195, KZZ20_RS02190, KZZ20_RS05510, KZZ20_RS05515